AGORA2 Escherichia coli KTE68: Pyruvate metabolism
Organism: Escherichia coli KTE68
34 reactions and 68 genes.

- (3S)-citramalyl-CoA(5-) <=> H2O + itaconyl-CoA(5-) in the cytosol. L-Citramalyl-CoA hydro-lyase, encoded by A1U9_RS01485.
- Aminoacetaldehyde + H2O + NAD+ <=> Glycine + 2 H+ + NADH in the cytosol. aldehyde dehydrogenase (aminoacetaldehyde, nad[c]) (EC 1.2.1.3), encoded by WP_000115926.1 or WP_000153502.1 or WP_001309845.1 or WP_001075682.1 or WP_001065562.1. MetaNetX MNXR27865.
- (R)-Acetoin <=> (S)-Acetoin in the cytosol. (R)-Acetoin racemase, encoded by A1U9_RS03295 or WP_000816280.1.
- CO2 + NADH + Succinyl-CoA => 2-Oxoglutarate + CoA + NAD+ in the cytosol. 2-Oxogluterate synthase (EC 1.2.4.2, 1.8.1.4, 2.3.1.61), encoded by A1U9_RS23065 or A1U9_RS23060. MetaNetX MNXR595.
- D-Glyceraldehyde + H+ + NADH <=> Glycerol + NAD+ in the cytosol. alcohol dehydrogenase (glycerol) (EC 1.1.1.1), encoded by WP_001058802.1 or A1U9_RS18895 or WP_000645191.1 or WP_001362455.1 or A1U9_RS15895 or A1U9_RS25150 or A1U9_RS13980 or A1U9_RS02060. MetaNetX MNXR68334.
- H2O + (S)-lactaldehyde + NAD+ => 2 H+ + L-lactate + NADH in the cytosol. Lactaldehyde Dehydrogenase (EC 1.2.1.22), encoded by A1U9_RS02065 or A1U9_RS14300. Rhea 14280; KEGG R01446; MetaNetX MNXR101018.
- L-lactate => Acetaldehyde + Formate in the cytosol. S lactate acetaldehyde lyase formate forming, encoded by A1U9_RS18070.
- Acetaldehyde + CoA + NAD+ <=> Acetyl-CoA + H+ + NADH in the cytosol. acetaldehyde dehydrogenase (acetylating) (EC 1.2.1.10), encoded by A1U9_RS15895 or A1U9_RS08435 or WP_000044321.1. MetaNetX MNXR353.
- Acetyl-CoA + Carboxybiotin-carboxyl-carrier protein => Holocarboxylase (biotin covalent bound to Lys residue of apoC) + Malonyl-CoA in the cytosol. Acetyl-CoA:carbon-dioxide ligase (ADP-forming) (EC 6.4.1.2), encoded by A1U9_RS17060 and A1U9_RS08985. MetaNetX MNXR48676.
- Acetyl-CoA + CO2 + Reduced ferredoxin <=> CoA + Oxidized ferredoxin + H+ + Pyruvate in the cytosol. Pyruvate-flavodoxin oxidoreductase (EC 1.2.7.-) (EC 1.2.7.1), encoded by A1U9_RS14395. MetaNetX MNXR84837.
- 2-Oxobutanoate + H+ + Pyruvate => (S)-2-Aceto-2-hydroxybutanoate + CO2 in the cytosol. 2-aceto-2-hydroxybutanoate synthase (EC 2.2.1.6), encoded by WP_000168467.1. MetaNetX MNXR76182.
- Propanal + Pyruvate <=> 4-Hydroxy-2-oxohexanoate in the cytosol. 4-hydroxy-2-oxohexanoate pyruvate-lyase (propanal-forming), encoded by WP_001013499.1 or A1U9_RS25030.
- D-lactate + NAD+ <=> H+ + NADH + Pyruvate in the cytosol. D-Lactate Dehydrogenase (EC 1.1.1.28), encoded by (A1U9_RS14380 or A1U9_RS10140) or (A1U9_RS14380 or A1U9_RS10140). Rhea 16372; KEGG R00704; MetaNetX MNXR101037.
- CoA + Pyruvate => Acetyl-CoA + Formate in the cytosol. pyruvate formate lyase (EC 2.3.1.54), encoded by (A1U9_RS22270 or A1U9_RS00260 or A1U9_RS04480) or (A1U9_RS00255 or A1U9_RS21855 or A1U9_RS22265). MetaNetX MNXR4175.
- Acetyl-CoA + phosphate <=> Acetyl phosphate + CoA in the cytosol. phosphotransacetylase (EC 2.3.1.8), encoded by A1U9_RS09080 or WP_000086716.1 or WP_000582992.1. MetaNetX MNXR4502.
- Acetate + ATP <=> Acetyl phosphate + ADP in the cytosol. acetate kinase (EC 2.7.2.1), encoded by (A1U9_RS04475 or WP_000095707.1 or A1U9_RS09085) or (WP_001297162.1 or A1U9_RS04475). MetaNetX MNXR390.
- Acetyl phosphate + H2O => Acetate + H+ + phosphate in the cytosol. acylphosphatase (2) (EC 3.6.1.7), encoded by A1U9_RS21555. MetaNetX MNXR461.
- Acetate + Diphosphate => Acetyl phosphate + phosphate in the cytosol. Pyrophosphate:acetate phosphotransferase, encoded by WP_000661629.1 or A1U9_RS25185 or A1U9_RS24225 or WP_000855391.1. MetaNetX MNXR8294.
- Formate + H+ => CO2 + Hydrogen in the cytosol. Formate-hydrogen lyase (EC 1.2.1.2, 1.12.1.2), no gene assigned. MetaNetX MNXR68996.
- H2O + Pyruvate + Ubiquinone-8 => Acetate + CO2 + Ubiquinol-8 in the cytosol. pyruvate oxidase (EC 1.2.2.2), encoded by A1U9_RS22000. MetaNetX MNXR55841.
- H+ + O2 + phosphate + Pyruvate => Acetyl phosphate + CO2 + Hydrogen peroxide in the cytosol. pyruvate oxidase (EC 1.2.3.3), encoded by WP_000815359.1. MetaNetX MNXR4372.
- 2 Ferricytochrome c + L-lactate => 2 Ferrocytochrome C + 2 H+ + Pyruvate in the cytosol. L-Lactate dehydrogenase, irreversible, encoded by A1U9_RS01980.
- L-lactate + Ubiquinone-8 => Pyruvate + Ubiquinol-8 in the cytosol. L-Lactate dehydrogenase (ubiquinone) (EC 1.1.2.3), encoded by A1U9_RS01980. MetaNetX MNXR55668.
- L-lactate + Menaquinone 8 => Menaquinol 8 + Pyruvate in the cytosol. L-Lactate dehydrogenase (menaquinone) (EC 1.1.2.3), encoded by A1U9_RS01980. MetaNetX MNXR69304.
- glycolaldehyde + H+ + NADH <=> 1,2-Ethanediol + NAD+ in the cytosol. Lactaldehyde reductase (glycolaldehyde), encoded by WP_000013588.1 or A1U9_RS06760. MetaNetX MNXR14888.
- L-malate + NADP+ => CO2 + NADPH + Pyruvate in the cytosol. Malic Enzyme (NADP) (EC 1.1.1.40), encoded by A1U9_RS08395. Rhea 18256; KEGG R00216; MetaNetX MNXR101443.
- glycerone + Phosphoenolpyruvate => Dihydroxyacetone phosphate + Pyruvate in the cytosol. Dihydroxyacetone phosphotransferase (EC 2.7.1.121), encoded by A1U9_RS16115 or A1U9_RS16115 or A1U9_RS16115 or A1U9_RS16110 or A1U9_RS16115 or A1U9_RS16105. MetaNetX MNXR1539.
- Dihydroxyacetone phosphate => methylglyoxal + phosphate in the cytosol. Methylglyoxal Synthase (EC 4.2.3.3), encoded by A1U9_RS21580 or WP_001309396.1. Rhea 17940; KEGG R01016; MetaNetX MNXR101551.
- Reduced glutathione + methylglyoxal => (R)-S-lactoylglutathionate(1-) in the cytosol. Lactoylglutathione Lyase (EC 4.4.1.5), encoded by A1U9_RS12980 or WP_001237796.1. Rhea 19072; KEGG R02530; MetaNetX MNXR100355.
- H2O + (R)-S-lactoylglutathionate(1-) => Reduced glutathione + H+ + D-lactate in the cytosol. Hydroxyacylglutathione Hydrolase (EC 3.1.2.6), encoded by A1U9_RS16930 or WP_001052736.1. Rhea 25248; KEGG R01736; MetaNetX MNXR100353.
- 2 Ferricytochrome c + D-lactate => 2 Ferrocytochrome C + 2 H+ + Pyruvate in the cytosol. D-Lactate dehydrogenase irreversible (EC 1.1.2.4, 1.1.2.5), encoded by A1U9_RS10140 or A1U9_RS14380. MetaNetX MNXR68632.
- D-lactate + Ubiquinone-8 => Pyruvate + Ubiquinol-8 in the cytosol. D-lactate dehydrogenase (EC 1.1.2.4), encoded by A1U9_RS10140 or A1U9_RS14380. MetaNetX MNXR69308.
- CO2 + H2O + Phosphoenolpyruvate => H+ + Oxaloacetate + phosphate in the cytosol. phosphoenolpyruvate carboxylase (EC 4.1.1.31), encoded by A1U9_RS00235 or WP_001005579.1.
- Oxaloacetate + Diphosphate => CO2 + Phosphoenolpyruvate + phosphate in the cytosol. Pyrophosphate:oxaloacetate carboxy-lyase (transphosphorylating), encoded by A1U9_RS06090 or WP_000122074.1. MetaNetX MNXR6073.